Methane metabolism in Lacticaseibacillus casei 12A
Subsystem of Lactobacillus casei 12A (Tjmoutinho/Lactobacillus), a genome-scale metabolic model of Lacticaseibacillus casei 12A. It holds 4 reactions and 8 genes.
The model file names no subsystems; reactions are grouped by the subsystem or pathway that their identifiers have in BiGG, VMH, KEGG or MetaCyc, so a group may be only a fragment of its pathway.

reaction | equation | compartment | EC | gene rule | PMID
D-arabino-hex-3-ulose-6-phosphate isomerase | D-arabino-6-Phospho-hex-3-ulose <=> D-fructose-6-phosphate | cytosol | 5.3.1.27 | 1051650_._4_._peg_._372 | -
ATP:D-fructose-6-phosphate 1-phosphotransferase | ATP + D-fructose-6-phosphate <=> ADP + H+ + D-fructose-1,6-bisphosphate | cytosol | 2.7.1.11 | 1051650_._4_._peg_._1303 or 1051650_._4_._peg_._1156 | -
D-Fructose-1,6-bisphosphate 1-phosphohydrolase | H2O + D-fructose-1,6-bisphosphate => Phosphate + D-fructose-6-phosphate | cytosol | 3.1.3.11 | 1051650_._4_._peg_._1920 or 1051650_._4_._peg_._1159 | -
D-fructose-1,6-bisphosphate D-glyceraldehyde-3-phosphate-lyase (glycerone-phosphate-forming) | D-fructose-1,6-bisphosphate <=> Glycerone-phosphate + Glyceraldehyde3-phosphate | cytosol | 4.1.2.13 | 1051650_._4_._peg_._143 or 1051650_._4_._peg_._212 or 1051650_._4_._peg_._422 | -